Achromobacter xylosoxidans GCA_001299415.1 (cristalzucsd/Achromobacter_xylosoxidans): Glutamate metabolism
Organism: Achromobacter xylosoxidans
6 reactions and 12 genes.
The model file names no subsystems; reactions are grouped by the subsystem or pathway that their identifiers have in BiGG, VMH, KEGG or MetaCyc, so a group may be only a fragment of its pathway.

reaction | equation | compartment | EC | gene rule | PMID
Glutaminase | H2O + L-Glutamine → Ammonium + L-Glutamate | periplasm | 6.3.5.2, 4.3.3.6, 6.3.5.5, 1.4.7.1, 6.3.5.4, 3.5.1.2, 6.3.4.2, 1.4.1.13, 3.5.1.38 | (G_CUK12689__46__1 and G_CUK12695__46__1) or G_CUJ81439__46__1 or G_CUJ83602__46__1 or G_CUJ95951__46__1 or G_CUK06891__46__1 or G_CUK06883__46__1 or G_CUK03086__46__1 | -
Glutaminase | L-Glutamine + H2O → Ammonium + L-Glutamate | cytoplasm | 6.3.5.2, 4.3.3.6, 6.3.5.5, 1.4.7.1, 6.3.5.4, 3.5.1.2, 6.3.4.2, 1.4.1.13, 3.5.1.38 | (G_CUK12689__46__1 and G_CUK12695__46__1) or G_CUJ81439__46__1 or G_CUJ83602__46__1 or G_CUJ95951__46__1 or G_CUK06891__46__1 or G_CUK06883__46__1 or G_CUK03086__46__1 | -
Glutamate Decarboxylase | H+ + L-Glutamate → 4-Aminobutanoate + CO2 | cytoplasm | 4.1.1.15 | G_CUJ82784__46__1 | -
Glutamate dehydrogenase (NADP) | NADP+ + L-Glutamate + H2O ⇌ 2-Oxoglutarate + H+ + Ammonium + NADPH | cytoplasm | 1.4.1.13, 1.4.1.3, 1.4.1.4 | G_CUK09214__46__1 or G_CUK01466__46__1 or (G_CUK12689__46__1 and G_CUK12695__46__1) | -
Glutamate synthase (NADPH) | 2-Oxoglutarate + H+ + L-Glutamine + NADPH → NADP+ + 2 L-Glutamate | cytoplasm | 1.4.1.13 | G_CUK12689__46__1 and G_CUK12695__46__1 | -
Glutamine synthetase | Ammonium + ATP + L-Glutamate → H+ + ADP + Phosphate + L-Glutamine | cytoplasm | 6.3.1.2 | G_CUK00303__46__1 | -